Metabolic pathways - Paenibacillus tritici (part 4 of 7)
KEGG pathway ptri01100
Organism: Paenibacillus tritici (Prokaryotes > Bacteria > Bacilli > Paenibacillus)
Derived from the reference map by orthology, which does not show that the pathway is active here.

Tryptophan biosynthesis, chorismate => tryptophan (module M00023, partly present)
Step 5: Indoleglycerol phosphate <=> L-Tryptophan. L-Serine + Indoleglycerol phosphate <=> L-Tryptophan + D-Glyceraldehyde 3-phosphate + H2O (R02722, EC 4.2.1.20). Catalysed by tryptophan synthase alpha chain: KDC22_20845; tryptophan synthase beta chain: trpB (KDC22_20850).

Pimeloyl-ACP biosynthesis, BioC-BioH pathway, malonyl-ACP => pimeloyl-ACP (module M00572, partly present)
Step 1: Malonyl-[acyl-carrier protein] <=> Malonyl-[acp] methyl ester. Reaction R09543. No gene is listed for this step.
Step 2: Malonyl-[acp] methyl ester <=> 3-Ketoglutaryl-[acp] methyl ester. Malonyl-[acp] methyl ester + Malonyl-[acyl-carrier protein] <=> 3-Ketoglutaryl-[acp] methyl ester + CO2 + Acyl-carrier protein (R10115, EC 2.3.1.179). Catalysed by 3-oxoacyl-[acyl-carrier-protein] synthase II: KDC22_04955, KDC22_05730, fabF.
Step 3: 3-Ketoglutaryl-[acp] methyl ester <=> 3-Hydroxyglutaryl-[acp] methyl ester. 3-Ketoglutaryl-[acp] methyl ester + NADPH + H+ <=> 3-Hydroxyglutaryl-[acp] methyl ester + NADP+ (R10116, EC 1.1.1.100). Catalysed by 3-oxoacyl-[acyl-carrier protein] reductase: KDC22_04960, fabG, KDC22_21265, KDC22_30935.
Step 4: 3-Hydroxyglutaryl-[acp] methyl ester <=> Enoylglutaryl-[acp] methyl ester. 3-Hydroxyglutaryl-[acp] methyl ester <=> Enoylglutaryl-[acp] methyl ester + H2O (R10117, EC 4.2.1.59). Catalysed by 3-hydroxyacyl-[acyl-carrier-protein] dehydratase: fabZ.
Step 5: Enoylglutaryl-[acp] methyl ester <=> Glutaryl-[acp] methyl ester. Reaction R10118. No gene is listed for this step.
Step 6: Glutaryl-[acp] methyl ester <=> 3-Ketopimeloyl-[acp] methyl ester. Glutaryl-[acp] methyl ester + Malonyl-[acyl-carrier protein] <=> 3-Ketopimeloyl-[acp] methyl ester + CO2 + Acyl-carrier protein (R10119, EC 2.3.1.179). Catalysed by 3-oxoacyl-[acyl-carrier-protein] synthase II: KDC22_04955, KDC22_05730, fabF.
Step 7: 3-Ketopimeloyl-[acp] methyl ester <=> 3-Hydroxypimeloyl-[acp] methyl ester. 3-Ketopimeloyl-[acp] methyl ester + NADPH + H+ <=> 3-Hydroxypimeloyl-[acp] methyl ester + NADP+ (R10120, EC 1.1.1.100). Catalysed by 3-oxoacyl-[acyl-carrier protein] reductase: KDC22_04960, fabG, KDC22_21265, KDC22_30935.
Step 8: 3-Hydroxypimeloyl-[acp] methyl ester <=> Enoylpimeloyl-[acp] methyl ester. 3-Hydroxypimeloyl-[acp] methyl ester <=> Enoylpimeloyl-[acp] methyl ester + H2O (R10121, EC 4.2.1.59). Catalysed by 3-hydroxyacyl-[acyl-carrier-protein] dehydratase: fabZ.
Step 9: Enoylpimeloyl-[acp] methyl ester <=> Pimeloyl-[acyl-carrier protein] methyl ester. Reaction R10122. No gene is listed for this step.
Step 10: Pimeloyl-[acyl-carrier protein] methyl ester <=> Pimeloyl-[acyl-carrier protein]. Reaction R09725. No gene is listed for this step.

Petrobactin biosynthesis, spermidine => petrobactin (module M01060, partly present)
Step 1: 3-Dehydroshikimate <=> 3,4-Dihydroxybenzoate. 3-Dehydroshikimate <=> 3,4-Dihydroxybenzoate + H2O (R01627, EC 4.2.1.118). Catalysed by 3-dehydroshikimate dehydratase: KDC22_17620.
Step 2: 3,4-Dihydroxybenzoate <=> (3,4-Dihydroxybenzoyl)adenylate. ATP + 3,4-Dihydroxybenzoate <=> Diphosphate + (3,4-Dihydroxybenzoyl)adenylate (R12576, EC 6.2.1.62). Catalysed by 3,4-dihydroxybenzoate---[aryl-carrier protein] ligase: KDC22_17570.
Step 3: (3,4-Dihydroxybenzoyl)adenylate <=> 3,4-Dihydroxybenzoyl-[aryl-carrier protein]. (3,4-Dihydroxybenzoyl)adenylate + Aryl-carrier protein <=> AMP + 3,4-Dihydroxybenzoyl-[aryl-carrier protein] (R12577, EC 6.2.1.62). Catalysed by 3,4-dihydroxybenzoate---[aryl-carrier protein] ligase: KDC22_17570.
Step 4: New starting compound: Spermidine + Citrate <=> N-Citryl-spermidine. Reaction R12596. No gene is listed for this step.
Step 5: N-Citryl-spermidine <=> N8,N'8-Citryl-bis(spermidine). Reaction R12598. No gene is listed for this step.
Step 6: N8,N'8-Citryl-bis(spermidine) <=> N1-(3,4-Dihydroxybenzoyl)-N8,N'8-citryl-bis(spermidine). N8,N'8-Citryl-bis(spermidine) + 3,4-Dihydroxybenzoyl-[aryl-carrier protein] <=> N1-(3,4-Dihydroxybenzoyl)-N8,N'8-citryl-bis(spermidine) + Aryl-carrier protein (R12600). Catalysed by petrobactin synthase: KDC22_17585.
Step 7: From the product of step 4: N-Citryl-spermidine + 3,4-Dihydroxybenzoyl-[aryl-carrier protein] <=> N1-(3,4-Dihydroxybenzoyl)-N8-citryl spermidine. N-Citryl-spermidine + 3,4-Dihydroxybenzoyl-[aryl-carrier protein] <=> N1-(3,4-Dihydroxybenzoyl)-N8-citryl spermidine + Aryl-carrier protein (R12597). Catalysed by petrobactin synthase: KDC22_17585.
Step 8: N1-(3,4-Dihydroxybenzoyl)-N8-citryl spermidine <=> N1-(3,4-Dihydroxybenzoyl)-N8,N'8-citryl-bis(spermidine). Reaction R12599. No gene is listed for this step.
Step 9: N1-(3,4-Dihydroxybenzoyl)-N8,N'8-citryl-bis(spermidine) <=> Petrobactin. N1-(3,4-Dihydroxybenzoyl)-N8,N'8-citryl-bis(spermidine) + 3,4-Dihydroxybenzoyl-[aryl-carrier protein] <=> Petrobactin + Aryl-carrier protein (R12601). Catalysed by petrobactin synthase: KDC22_17585.

Methylcitrate cycle (module M00982, partly present)
Step 1: Oxaloacetate + Propanoyl-CoA <=> 2-Methylcitrate. 2-Methylcitrate + CoA <=> Propanoyl-CoA + Oxaloacetate + H2O (R00931, EC 2.3.3.5). Catalysed by 2-methylcitrate synthase: citZ.
Step 2: 2-Methylcitrate <=> 2-Methyl-trans-aconitate. Reaction R11263. No gene is listed for this step.
Step 3: 2-Methyl-trans-aconitate <=> (Z)-But-2-ene-1,2,3-tricarboxylate. Reaction R11264. No gene is listed for this step.
Step 4: (Z)-But-2-ene-1,2,3-tricarboxylate <=> (2S,3R)-3-Hydroxybutane-1,2,3-tricarboxylate. (2S,3R)-3-Hydroxybutane-1,2,3-tricarboxylate <=> (Z)-But-2-ene-1,2,3-tricarboxylate + H2O (R04425, EC 4.2.1.99). Catalysed by aconitate hydratase A / 2-methylisocitrate dehydratase: acnA.
Step 5: (2S,3R)-3-Hydroxybutane-1,2,3-tricarboxylate <=> Succinate. Reaction R00409. No gene is listed for this step.
Step 6: Succinate <=> Fumarate. Reaction R02164 (sdhA, sdhB, KDC22_27400), as in step 8 of module M00009.
Step 7: Fumarate <=> (S)-Malate. Reaction R01082 (KDC22_10070), as in step 9 of module M00009.
Step 8: (S)-Malate <=> Oxaloacetate. Reaction R00342 (mdh), as in step 10 of module M00009. Alternatively: Reaction R00361 (KDC22_32525), as in step 10 of module M00009.

Menaquinone biosynthesis, futalosine pathway (module M00930, partly present)
Step 1: Chorismate <=> 3-[(1-Carboxyvinyl)oxy]benzoate. Chorismate <=> 3-[(1-Carboxyvinyl)oxy]benzoate + H2O (R10666, EC 4.2.1.151). Catalysed by chorismate dehydratase: KDC22_20910.
Step 2: 3-[(1-Carboxyvinyl)oxy]benzoate <=> 6-Amino-6-deoxyfutalosine. S-Adenosyl-L-methionine + 3-[(1-Carboxyvinyl)oxy]benzoate + H2O <=> 6-Amino-6-deoxyfutalosine + L-Methionine + HCO3- (R10667, EC 2.5.1.120). Catalysed by aminodeoxyfutalosine synthase: mqnE (KDC22_27580).
Step 3: 6-Amino-6-deoxyfutalosine <=> Futalosine. Reaction R10695. No gene is listed for this step.
Step 4: Futalosine <=> Dehypoxanthine futalosine. Futalosine + H2O <=> Dehypoxanthine futalosine + Hypoxanthine (R08587, EC 3.2.2.26). Catalysed by futalosine hydrolase: KDC22_31390.
Step 5: Dehypoxanthine futalosine <=> Cyclic dehypoxanthine futalosine. Dehypoxanthine futalosine + S-Adenosyl-L-methionine <=> Cyclic dehypoxanthine futalosine + 5'-Deoxyadenosine + L-Methionine (R08588, EC 1.21.98.1). Catalysed by cyclic dehypoxanthinyl futalosine synthase: mqnC (KDC22_08960).
Step 6: Cyclic dehypoxanthine futalosine <=> 1,4-Dihydroxy-6-naphthoate. Cyclic dehypoxanthine futalosine <=> 1,4-Dihydroxy-6-naphthoate + Glycerone (R08589, EC 4.1.99.29). Catalysed by 5,8-dihydroxy-2-naphthoate synthase: KDC22_31395.

Purine degradation, xanthine => urea (module M00546, partly present)
Step 1: Xanthine <=> Urate. Reaction R02103 or R02107. No gene is listed for this step.
Step 2: Urate <=> 5-Hydroxyisourate. Urate + NADH + H+ + Oxygen <=> 5-Hydroxyisourate + NAD+ + H2O (R09514, EC 1.14.13.113). Catalysed by FAD-dependent urate hydroxylase: KDC22_10365.
Step 3: 5-Hydroxyisourate <=> 5-Hydroxy-2-oxo-4-ureido-2,5-dihydro-1H-imidazole-5-carboxylate. 5-Hydroxyisourate + H2O <=> 5-Hydroxy-2-oxo-4-ureido-2,5-dihydro-1H-imidazole-5-carboxylate (R06601, EC 3.5.2.17). Catalysed by 5-hydroxyisourate hydrolase: KDC22_06760.
Step 4: 5-Hydroxy-2-oxo-4-ureido-2,5-dihydro-1H-imidazole-5-carboxylate <=> (S)-Allantoin. 5-Hydroxy-2-oxo-4-ureido-2,5-dihydro-1H-imidazole-5-carboxylate <=> (S)-Allantoin + CO2 (R06604, EC 4.1.1.97). Catalysed by 2-oxo-4-hydroxy-4-carboxy-5-ureidoimidazoline decarboxylase: uraD (KDC22_06755).
Step 5: (S)-Allantoin <=> Allantoate. (S)-Allantoin + H2O <=> Allantoate (R02425, EC 3.5.2.5). Catalysed by allantoinase: allB (KDC22_06765).
Step 6: Allantoate <=> Urea. Reaction R02422. No gene is listed for this step.

Adenine ribonucleotide degradation, AMP => Urate (module M00958, partly present)
Step 1: AMP <=> IMP. Reaction R00181. No gene is listed for this step.
Step 2: IMP <=> Inosine. IMP + H2O <=> Inosine + Orthophosphate (R01126, EC 3.1.3.5). Catalysed by 2',3'-cyclic-nucleotide 2'-phosphodiesterase / 3'-nucleotidase / 5'-nucleotidase: KDC22_08975.
Step 3: From the substrate of step 1: AMP <=> Adenosine. AMP + H2O <=> Adenosine + Orthophosphate (R00183, EC 3.1.3.5). Catalysed by 2',3'-cyclic-nucleotide 2'-phosphodiesterase / 3'-nucleotidase / 5'-nucleotidase: KDC22_08975.
Step 4: Adenosine <=> Inosine. Adenosine + H2O <=> Inosine + Ammonia (R01560, EC 3.5.4.4). Catalysed by purine-nucleoside/S-methyl-5'-thioadenosine phosphorylase / adenosine deaminase: pgeF (KDC22_24840).
Step 5: Inosine <=> Hypoxanthine. Inosine + Orthophosphate <=> Hypoxanthine + alpha-D-Ribose 1-phosphate (R01863, EC 2.4.2.1). Catalysed by purine-nucleoside phosphorylase: KDC22_21460, KDC22_21465; purine-nucleoside/S-methyl-5'-thioadenosine phosphorylase / adenosine deaminase: pgeF; purine/pyrimidine-nucleoside phosphorylase: KDC22_06145.
Step 6: Hypoxanthine <=> Xanthine. Reaction R01768 or R01769. No gene is listed for this step.
Step 7: Xanthine <=> Urate. Reaction R02103 or R02107. No gene is listed for this step.

CDP-Abe biosynthesis, Glc-1P => CDP-Abe (module M01030, partly present)
Step 1: D-Glucose 1-phosphate <=> CDP-glucose. CTP + D-Glucose 1-phosphate <=> Diphosphate + CDP-glucose (R00956, EC 2.7.7.33). Catalysed by glucose-1-phosphate cytidylyltransferase: rfbF (KDC22_30075).
Step 2: CDP-glucose <=> CDP-4-dehydro-6-deoxy-D-glucose. CDP-glucose <=> CDP-4-dehydro-6-deoxy-D-glucose + H2O (R02426, EC 4.2.1.45). Catalysed by CDP-glucose 4,6-dehydratase: rfbG (KDC22_30070).
Step 3: CDP-4-dehydro-6-deoxy-D-glucose <=> CDP-4-dehydro-3,6-dideoxy-D-glucose. CDP-4-dehydro-3,6-dideoxy-D-glucose + NAD+ + H2O <=> CDP-4-dehydro-6-deoxy-D-glucose + NADH + H+ (R03391, EC 1.17.1.1). Catalysed by CDP-4-dehydro-6-deoxyglucose reductase, E1: rfbH (KDC22_23025), rfbH (KDC22_30080). Alternatively: CDP-4-dehydro-3,6-dideoxy-D-glucose + NADP+ + H2O <=> CDP-4-dehydro-6-deoxy-D-glucose + NADPH + H+ (R03392, EC 1.17.1.1). Catalysed by CDP-4-dehydro-6-deoxyglucose reductase, E1: rfbH.
Step 4: CDP-4-dehydro-3,6-dideoxy-D-glucose <=> CDP-abequose. Reaction R08711. No gene is listed for this step.

Phenylalanine biosynthesis, chorismate => phenylpyruvate => phenylalanine (module M00024, partly present)
Step 1: Chorismate <=> Prephenate (R01715, EC 5.4.99.5). Catalysed by chorismate mutase: aroH (KDC22_20875); chorismate mutase: KDC22_26145; 3-deoxy-7-phosphoheptulonate synthase / chorismate mutase: KDC22_29005.
Step 2: Prephenate <=> Phenylpyruvate. Prephenate <=> Phenylpyruvate + H2O + CO2 (R01373, EC 4.2.1.51). Catalysed by prephenate dehydratase: pheA (KDC22_26130).
Step 3: Phenylpyruvate <=> L-Phenylalanine. L-Phenylalanine + 2-Oxoglutarate <=> Phenylpyruvate + L-Glutamate (R00694, EC 2.6.1.9). Catalysed by histidinol-phosphate aminotransferase: KDC22_20840.

Tyrosine biosynthesis, chorismate => HPP => tyrosine (module M00025, partly present)
Step 1: Chorismate <=> Prephenate. Reaction R01715 (aroH, KDC22_26145, KDC22_29005), as in step 1 of module M00024.
Step 2: Prephenate <=> 3-(4-Hydroxyphenyl)pyruvate. Prephenate + NAD+ <=> 3-(4-Hydroxyphenyl)pyruvate + CO2 + NADH + H+ (R01728, EC 1.3.1.12). Catalysed by prephenate dehydrogenase: KDC22_20835.
Step 3: 3-(4-Hydroxyphenyl)pyruvate <=> L-Tyrosine. L-Tyrosine + 2-Oxoglutarate <=> 3-(4-Hydroxyphenyl)pyruvate + L-Glutamate (R00734, EC 2.6.1.9). Catalysed by histidinol-phosphate aminotransferase: KDC22_20840.

Isoleucine biosynthesis, pyruvate => 2-oxobutanoate (module M00535, partly present)
Step 1: Pyruvate <=> (R)-2-Methylmalate. Reaction R07399. No gene is listed for this step.
Step 2: (R)-2-Methylmalate <=> 2-Methylmaleate. (R)-2-Methylmalate <=> 2-Methylmaleate + H2O (R03896, EC 4.2.1.35). Catalysed by 3-isopropylmalate/(R)-2-methylmalate dehydratase large subunit: leuC; 3-isopropylmalate/(R)-2-methylmalate dehydratase small subunit: leuD.
Step 3: 2-Methylmaleate <=> D-erythro-3-Methylmalate. 2-Methylmaleate + H2O <=> D-erythro-3-Methylmalate (R03898, EC 4.2.1.35). Catalysed by 3-isopropylmalate/(R)-2-methylmalate dehydratase large subunit: leuC; 3-isopropylmalate/(R)-2-methylmalate dehydratase small subunit: leuD.
Step 4: D-erythro-3-Methylmalate <=> 2-Oxobutanoate. 2-Oxobutanoate + CO2 + NADH + H+ <=> D-erythro-3-Methylmalate + NAD+ (R00994, EC 1.1.1.85). Catalysed by 3-isopropylmalate dehydrogenase: leuB.

Assimilatory nitrate reduction, nitrate => ammonia (module M00531, partly present)
Step 1: Nitrate <=> Nitrite. Nitrite + Acceptor + H2O <=> Nitrate + Reduced acceptor (R00798, EC 1.7.99.-). Catalysed by nitrate reductase / nitrite oxidoreductase, alpha subunit: KDC22_07530; nitrate reductase / nitrite oxidoreductase, beta subunit: narH (KDC22_07535); nitrate reductase gamma subunit: narI (KDC22_07545).
Step 2: Nitrite <=> Ammonia. Ammonia + 3 NAD+ + 2 H2O <=> Nitrite + 3 NADH + 3 H+ (R00787, EC 1.7.1.4). Catalysed by nitrite reductase [NAD(P)H] small subunit: nirD (KDC22_15980), nirD (KDC22_21970); nitrite reductase [NAD(P)H] large subunit: nirB (KDC22_15975), nirB (KDC22_21975). Alternatively: Ammonia + 3 NADP+ + 2 H2O <=> Nitrite + 3 NADPH + 3 H+ (R00789, EC 1.7.1.4). Catalysed by nitrite reductase [NAD(P)H] small subunit: nirD; nitrite reductase [NAD(P)H] large subunit: nirB.

Betaine degradation, bacteria, betaine => pyruvate (module M00975, partly present)
Step 1: Betaine <=> N,N-Dimethylglycine. Reaction R13016. No gene is listed for this step.
Step 2: N,N-Dimethylglycine <=> Sarcosine. Reaction R01564 or R01565 or R13028. No gene is listed for this step.
Step 3: Sarcosine <=> Glycine. Sarcosine + H2O + Oxygen <=> Glycine + Formaldehyde + Hydrogen peroxide (R00610, EC 1.5.3.1). Catalysed by sarcosine oxidase: solA (KDC22_06860).
Step 4: Glycine <=> L-Serine. Reaction R00945 (KDC22_30765), as in step 1 of module M00140.
Step 5: L-Serine <=> Pyruvate. L-Serine <=> Pyruvate + Ammonia (R00220, EC 4.3.1.17, 4.3.1.19). Catalysed by L-serine dehydratase: sdaAB (KDC22_02290), sdaAA (KDC22_02295), KDC22_15590; threonine dehydratase: ilvA (KDC22_03340).

Methionine degradation (module M00035, partly present)
Step 1: L-Methionine <=> S-Adenosyl-L-methionine. Orthophosphate + Diphosphate + S-Adenosyl-L-methionine <=> ATP + L-Methionine + H2O (R00177, EC 2.5.1.6). Catalysed by S-adenosylmethionine synthetase: metK (KDC22_30590).
Step 2: S-Adenosyl-L-methionine <=> S-Adenosyl-L-homocysteine. Reaction R04858. No gene is listed for this step.
Step 3: S-Adenosyl-L-homocysteine <=> L-Homocysteine. S-Adenosyl-L-homocysteine + H2O <=> Adenosine + L-Homocysteine (R00192, EC 3.13.2.1). Catalysed by adenosylhomocysteinase: KDC22_24945.
Step 4: L-Serine + L-Homocysteine <=> L-Cystathionine. Reaction R01290. No gene is listed for this step.

Polyamine biosynthesis, arginine => agmatine => putrescine => spermidine (module M00133, partly present)
Step 1: L-Arginine <=> Agmatine. L-Arginine <=> Agmatine + CO2 (R00566, EC 4.1.1.19). Catalysed by arginine decarboxylase: KDC22_13380.
Step 2: Agmatine <=> Putrescine. Reaction R01157. No gene is listed for this step.
Step 3: New starting compound: S-Adenosyl-L-methionine <=> S-Adenosylmethioninamine. Reaction R00178. No gene is listed for this step.
Step 4: S-Adenosylmethioninamine + Putrescine <=> Spermidine. S-Adenosylmethioninamine + Putrescine <=> 5'-Methylthioadenosine + Spermidine (R01920, EC 2.5.1.16). Catalysed by spermidine synthase: KDC22_04305.

Acylglycerol degradation (module M00098, partly present)
Step 1: Triacylglycerol <=> 1,2-Diacyl-sn-glycerol. Triacylglycerol + H2O <=> 1,2-Diacyl-sn-glycerol + Fatty acid (R02250, EC 3.1.1.3). Catalysed by triacylglycerol lipase: KDC22_20120.
Step 2: 1,2-Diacyl-sn-glycerol <=> 1-Acylglycerol. 1,2-Diacyl-sn-glycerol + H2O <=> 1-Acylglycerol + Fatty acid (R02687, EC 3.1.1.3). Catalysed by triacylglycerol lipase: KDC22_20120.
Step 3: 1-Acylglycerol <=> Glycerol. Reaction R01351. No gene is listed for this step.

Glycogen degradation, glycogen => glucose-6P (module M00855, partly present)
Step 1: Starch <=> D-Glucose 1-phosphate. Starch + Orthophosphate <=> Amylose + D-Glucose 1-phosphate (R02111, EC 2.4.1.1). Catalysed by glycogen phosphorylase: KDC22_02915, glgP (KDC22_04240); pullulanase: pulA (KDC22_01820), pulA (KDC22_08600).
Step 2: D-Glucose 1-phosphate <=> D-Glucose 6-phosphate (R08639, EC 5.4.2.2). Catalysed by phosphoglucomutase: KDC22_30640.

Guanine ribonucleotide degradation, GMP => Urate (module M00959, partly present)
Step 1: GMP <=> Guanosine. GMP + H2O <=> Guanosine + Orthophosphate (R01227, EC 3.1.3.5). Catalysed by 2',3'-cyclic-nucleotide 2'-phosphodiesterase / 3'-nucleotidase / 5'-nucleotidase: KDC22_08975.
Step 2: Guanosine <=> Guanine. Guanosine + Orthophosphate <=> Guanine + alpha-D-Ribose 1-phosphate (R02147, EC 2.4.2.1). Catalysed by purine-nucleoside phosphorylase: KDC22_21460, KDC22_21465; purine-nucleoside/S-methyl-5'-thioadenosine phosphorylase / adenosine deaminase: pgeF; purine/pyrimidine-nucleoside phosphorylase: KDC22_06145.
Step 3: Guanine <=> Xanthine. Reaction R01676. No gene is listed for this step.
Step 4: Xanthine <=> Urate. Reaction R02103 or R02107. No gene is listed for this step.

GDP-Man biosynthesis, Fru-6P => GDP-Man (module M01000, partly present)
Step 1: D-Fructose 6-phosphate <=> D-Mannose 6-phosphate. D-Mannose 6-phosphate <=> D-Fructose 6-phosphate (R00772, EC 5.3.1.8). Catalysed by mannose-6-phosphate isomerase: KDC22_06470; mannose-1-phosphate guanylyltransferase / mannose-6-phosphate isomerase: KDC22_22345.
Step 2: D-Mannose 6-phosphate <=> D-Mannose 1-phosphate. Reaction R01818. No gene is listed for this step.
Step 3: D-Mannose 1-phosphate <=> GDP-mannose. GTP + D-Mannose 1-phosphate <=> Diphosphate + GDP-mannose (R00885, EC 2.7.7.13). Catalysed by mannose-1-phosphate guanylyltransferase: KDC22_01755, KDC22_04895; mannose-1-phosphate guanylyltransferase / mannose-6-phosphate isomerase: KDC22_22345.

Further reactions
  3-Oxohexanoyl-CoA <=> Butanoyl-CoA + Acetyl-CoA. Acetyl-CoA + Butanoyl-CoA <=> CoA + 3-Oxohexanoyl-CoA (R01177, EC 2.3.1.9). Catalysed by acetyl-CoA C-acetyltransferase: KDC22_16700.
  Acetoacetyl-CoA <=> Acetyl-CoA. 2 Acetyl-CoA <=> CoA + Acetoacetyl-CoA (R00238, EC 2.3.1.9). Catalysed by acetyl-CoA C-acetyltransferase: KDC22_16700.
  Propenoyl-CoA <=> Propanoyl-CoA. Propanoyl-CoA + NADP+ <=> Propenoyl-CoA + NADPH + H+ (R00919, EC 1.3.1.-). Catalysed by acrylyl-CoA reductase (NADPH): KDC22_12900.
  trans,trans-Farnesyl diphosphate <=> Presqualene diphosphate. 2 trans,trans-Farnesyl diphosphate <=> Diphosphate + Presqualene diphosphate (R00702, EC 2.5.1.96). Catalysed by 4,4'-diapophytoene synthase: KDC22_30850.
  Catechol <=> 2-Hydroxymuconate semialdehyde. Catechol + Oxygen <=> 2-Hydroxymuconate semialdehyde (R00816, EC 1.13.11.2). Catalysed by catechol 2,3-dioxygenase: KDC22_13125.
  4-Hydroxy-2-oxopentanoate <=> Pyruvate + Acetaldehyde. Acetaldehyde + Pyruvate <=> 4-Hydroxy-2-oxopentanoate (R00750, EC 4.1.3.39). Catalysed by 4-hydroxy 2-oxovalerate aldolase: KDC22_06655.
  Acetaldehyde <=> Acetyl-CoA. Acetaldehyde + CoA + NAD+ <=> Acetyl-CoA + NADH + H+ (R00228, EC 1.2.1.10). Catalysed by acetaldehyde dehydrogenase / alcohol dehydrogenase: adhE (KDC22_21890).
  4-Methylcatechol <=> 2-Hydroxy-5-methyl-cis,cis-muconic semialdehyde. 4-Methylcatechol + Oxygen <=> 2-Hydroxy-5-methyl-cis,cis-muconic semialdehyde (R05295, EC 1.13.11.2). Catalysed by catechol 2,3-dioxygenase: KDC22_13125.
  Phosphoenolpyruvate <=> Oxaloacetate. Orthophosphate + Oxaloacetate <=> H2O + Phosphoenolpyruvate + CO2 (R00345, EC 4.1.1.31). Catalysed by phosphoenolpyruvate carboxylase: ppc (KDC22_29330).
  2-Oxoglutarate + Acetyl-CoA <=> (R)-2-Hydroxybutane-1,2,4-tricarboxylate. Acetyl-CoA + H2O + 2-Oxoglutarate <=> (R)-2-Hydroxybutane-1,2,4-tricarboxylate + CoA (R00271, EC 2.3.3.14). Catalysed by homocitrate synthase NifV: KDC22_27035.
  2-Oxoglutarate <=> L-Glutamate. L-Glutamate + NADP+ + H2O <=> 2-Oxoglutarate + Ammonia + NADPH + H+ (R00248, EC 1.4.1.13, 1.4.1.4). Catalysed by glutamate dehydrogenase (NADP+): gdhA (KDC22_14910); glutamate synthase (NADPH) large chain: gltB (KDC22_05150); glutamate synthase (NADPH) small chain: KDC22_01835, KDC22_18430.
  5'-Methylthioadenosine <=> 5-Methylthio-D-ribose. 5'-Methylthioadenosine + H2O <=> Adenine + 5-Methylthio-D-ribose (R01401, EC 3.2.2.9). Catalysed by adenosylhomocysteine nucleosidase: KDC22_13470.
  5'-Methylthioadenosine <=> S-Methyl-5-thio-D-ribose 1-phosphate. 5'-Methylthioadenosine + Orthophosphate <=> Adenine + S-Methyl-5-thio-D-ribose 1-phosphate (R01402, EC 2.4.2.28). Catalysed by purine-nucleoside/S-methyl-5'-thioadenosine phosphorylase / adenosine deaminase: pgeF.
  15-cis-Phytoene <=> all-trans-Phytofluene. 15-cis-Phytoene + Acceptor <=> all-trans-Phytofluene + Reduced acceptor (R09692, EC 1.3.99.28, 1.3.99.29, 1.3.99.31). Catalysed by phytoene desaturase: crtI (KDC22_30855).
  all-trans-Phytofluene <=> all-trans-zeta-Carotene. all-trans-Phytofluene + Acceptor <=> all-trans-zeta-Carotene + Reduced acceptor (R04787, EC 1.3.99.28, 1.3.99.29, 1.3.99.31). Catalysed by phytoene desaturase: crtI.
  all-trans-zeta-Carotene <=> all-trans-Neurosporene. all-trans-zeta-Carotene + Reduced acceptor + Oxygen <=> all-trans-Neurosporene + 2 H2O + Acceptor (R04798, EC 1.3.99.26, 1.3.99.28, 1.3.99.31). Catalysed by phytoene desaturase: crtI.
  all-trans-Neurosporene <=> Lycopene. all-trans-Neurosporene + Reduced acceptor + Oxygen <=> Lycopene + Acceptor + 2 H2O (R04800, EC 1.3.99.26, 1.3.99.31). Catalysed by phytoene desaturase: crtI.
  trans-Anhydromevalonate 5-phosphate <=> Isopentenyl phosphate. trans-Anhydromevalonate 5-phosphate <=> Isopentenyl phosphate + CO2 (R12895, EC 4.1.1.126). Catalysed by flavin prenyltransferase: KDC22_20915.
  Dolichyl phosphate D-mannose + [Protein]-L-serine <=> (Man)1 (Ser/Thr)1. Dolichyl phosphate D-mannose + [Protein]-L-serine <=> Dolichyl phosphate + G13027 (R07620, EC 2.4.1.109). Catalysed by dolichyl-phosphate-mannose-protein mannosyltransferase: KDC22_03190.
  L-2-Aminoadipate <=> 2-Oxoadipate. L-2-Aminoadipate + 2-Oxoglutarate <=> 2-Oxoadipate + L-Glutamate (R01939, EC 2.6.1.39). Catalysed by 2-aminoadipate transaminase: KDC22_09105, KDC22_25090.
  2-Phosphoglycolate <=> Glycolate. 2-Phosphoglycolate + H2O <=> Glycolate + Orthophosphate (R01334, EC 3.1.3.18). Catalysed by phosphoglycolate phosphatase: KDC22_08515, KDC22_09770, KDC22_15840, KDC22_19995, KDC22_28175.
  Glyoxylate + L-Glutamate <=> 2-Oxoglutarate + Glycine. Glycine + 2-Oxoglutarate <=> Glyoxylate + L-Glutamate (R00372, EC 2.6.1.44, 2.6.1.-). Catalysed by alanine-glyoxylate transaminase / (R)-3-amino-2-methylpropionate-pyruvate transaminase: KDC22_02505; 2-aminoadipate transaminase: KDC22_09105, KDC22_25090.
  Glyoxylate <=> Glycine. L-Alanine + Glyoxylate <=> Pyruvate + Glycine (R00369, EC 2.6.1.44, 2.6.1.-). Catalysed by alanine-glyoxylate transaminase / (R)-3-amino-2-methylpropionate-pyruvate transaminase: KDC22_02505; 2-aminoadipate transaminase: KDC22_09105, KDC22_25090.
  Uridine <=> alpha-D-Ribose 1-phosphate. Uridine + Orthophosphate <=> Uracil + alpha-D-Ribose 1-phosphate (R01876, EC 2.4.2.2). Catalysed by pyrimidine-nucleoside phosphorylase: KDC22_21455; purine/pyrimidine-nucleoside phosphorylase: KDC22_06145.
  D-Ribulose 1-phosphate <=> Glycerone phosphate. D-Ribulose 1-phosphate <=> Glycerone phosphate + Glycolaldehyde (R12696, EC 4.1.2.17). Catalysed by L-fuculose-phosphate aldolase: KDC22_22175.
  1,4-Dihydroxy-2-naphthoate + all-trans-Polyprenyl diphosphate <=> Demethylmenaquinol. all-trans-Polyprenyl diphosphate + 1,4-Dihydroxy-2-naphthoate <=> Demethylmenaquinol + Diphosphate + CO2 (R10757, EC 2.5.1.74). Catalysed by 1,4-dihydroxy-2-naphthoate polyprenyltransferase: KDC22_31205.
  Demethylmenaquinol <=> Menaquinol. Demethylmenaquinol + S-Adenosyl-L-methionine <=> Menaquinol + S-Adenosyl-L-homocysteine (R09736, EC 2.1.1.163). Catalysed by demethylmenaquinone methyltransferase / 2-methoxy-6-polyprenyl-1,4-benzoquinol methylase: KDC22_20925.
  4-Hydroxybenzoate + all-trans-Polyprenyl diphosphate <=> 4-Hydroxy-3-polyprenylbenzoate. all-trans-Polyprenyl diphosphate + 4-Hydroxybenzoate <=> 4-Hydroxy-3-polyprenylbenzoate + Diphosphate (R05000, EC 2.5.1.39). Catalysed by 4-hydroxybenzoate polyprenyltransferase: ubiA (KDC22_02510), ubiA (KDC22_20920).
  4-Hydroxy-3-polyprenylbenzoate <=> 2-Polyprenylphenol. 2-Polyprenylphenol + CO2 <=> 4-Hydroxy-3-polyprenylbenzoate (R04985, EC 4.1.1.98). Catalysed by 4-hydroxy-3-polyprenylbenzoate decarboxylase: KDC22_10375; flavin prenyltransferase: KDC22_20915.
  2-Methoxy-6-all-trans-polyprenyl-1,4-benzoquinol <=> 5-Methoxy-2-methyl-3-(all-trans-polyprenyl)benzene-1,4-diol. S-Adenosyl-L-methionine + 2-Methoxy-6-all-trans-polyprenyl-1,4-benzoquinol <=> S-Adenosyl-L-homocysteine + 5-Methoxy-2-methyl-3-(all-trans-polyprenyl)benzene-1,4-diol (R09737, EC 2.1.1.201). Catalysed by demethylmenaquinone methyltransferase / 2-methoxy-6-polyprenyl-1,4-benzoquinol methylase: KDC22_20925.
  UDP-glucose <=> UDP-glucuronate. UDP-glucose + H2O + 2 NAD+ <=> UDP-glucuronate + 2 NADH + 2 H+ (R00286, EC 1.1.1.22). Catalysed by UDPglucose 6-dehydrogenase: KDC22_04890.
  beta-D-Glucuronoside <=> D-Glucuronate. H2O + beta-D-Glucuronoside <=> D-Glucuronate + Alcohol (R01478, EC 3.2.1.31). Catalysed by beta-glucuronidase: uidA (KDC22_12280).
  D-Xylulose <=> D-Xylulose 5-phosphate. ATP + D-Xylulose <=> ADP + D-Xylulose 5-phosphate (R01639, EC 2.7.1.17). Catalysed by xylulokinase: KDC22_28490, xylB (KDC22_28805).
  (GlcA)2 (GlcNAc)1 (S)1 <=> (GlcA)1 (GlcNAc)1 (S)1. G13040 + H2O <=> G09660 + D-Glucuronate (R07818, EC 3.2.1.31). Catalysed by beta-glucuronidase: uidA.
  (3S)-3-Hydroxyadipyl-CoA <=> 3-Oxoadipyl-CoA. (3S)-3-Hydroxyadipyl-CoA + NAD+ <=> 3-Oxoadipyl-CoA + NADH + H+ (R06941, EC 1.1.1.157). Catalysed by 3-hydroxybutyryl-CoA dehydrogenase: KDC22_17300, KDC22_20670.
  2,5-Diamino-6-(5-phospho-D-ribosylamino)pyrimidin-4(3H)-one <=> 2,5-Diamino-6-(5-phospho-D-ribitylamino)pyrimidin-4(3H)-one. 2,5-Diamino-6-(5-phospho-D-ribosylamino)pyrimidin-4(3H)-one + NADH + H+ <=> 2,5-Diamino-6-(5-phospho-D-ribitylamino)pyrimidin-4(3H)-one + NAD+ (R09375, EC 1.1.1.302). Catalysed by 2,5-diamino-6-(ribosylamino)-4(3H)-pyrimidinone 5'-phosphate reductase: KDC22_32820.
  L-Leucine <=> 4-Methyl-2-oxopentanoate. L-Leucine + 2-Oxoglutarate <=> 4-Methyl-2-oxopentanoate + L-Glutamate (R01090, EC 2.6.1.42). Catalysed by branched-chain amino acid aminotransferase: ilvE.
  4-Methyl-2-oxopentanoate + Thiamin diphosphate <=> 3-Methyl-1-hydroxybutyl-ThPP + CO2 (R07601, EC 1.2.4.4). Catalysed by 2-oxoisovalerate dehydrogenase E1 component subunit alpha: KDC22_21535; 2-oxoisovalerate dehydrogenase E1 component subunit beta: KDC22_21530.
  3-Methyl-1-hydroxybutyl-ThPP + Enzyme N6-(lipoyl)lysine <=> [Dihydrolipoyllysine-residue (2-methylpropanoyl)transferase] S-(3-methylbutanoyl)dihydrolipoyllysine + Thiamin diphosphate (R07602, EC 1.2.4.4). Catalysed by 2-oxoisovalerate dehydrogenase E1 component subunit alpha: KDC22_21535; 2-oxoisovalerate dehydrogenase E1 component subunit beta: KDC22_21530.
  [Dihydrolipoyllysine-residue (2-methylpropanoyl)transferase] S-(3-methylbutanoyl)dihydrolipoyllysine <=> 3-Methylbutanoyl-CoA + Enzyme N6-(dihydrolipoyl)lysine. 3-Methylbutanoyl-CoA + Enzyme N6-(dihydrolipoyl)lysine <=> CoA + [Dihydrolipoyllysine-residue (2-methylpropanoyl)transferase] S-(3-methylbutanoyl)dihydrolipoyllysine (R04097, EC 2.3.1.168). Catalysed by 2-oxoisovalerate dehydrogenase E2 component (dihydrolipoyl transacylase): KDC22_21525.
  trans,trans-Farnesyl diphosphate <=> Pentalenene. trans,trans-Farnesyl diphosphate <=> Pentalenene + Diphosphate (R02305, EC 4.2.3.7). Catalysed by pentalenene synthase: KDC22_17270.
  Anthraniloyl-CoA <=> 2-Methylquinolin-4-ol. Anthraniloyl-CoA + 2 Malonyl-CoA <=> 2-Methylquinolin-4-ol + 3 CO2 + 3 CoA (R12049, EC 2.3.1.-). Catalysed by acyl carrier protein: KDC22_03455, KDC22_04950, KDC22_05735, KDC22_10765, KDC22_11650, KDC22_15265, KDC22_17355, KDC22_17435, KDC22_17605.
  Indoleglycerol phosphate <=> Indole. Indoleglycerol phosphate <=> Indole + D-Glyceraldehyde 3-phosphate (R02340, EC 4.2.1.20). Catalysed by tryptophan synthase alpha chain: KDC22_20845; tryptophan synthase beta chain: trpB.
  L-2-Amino-6-oxoheptanedioate <=> meso-2,6-Diaminoheptanedioate. meso-2,6-Diaminoheptanedioate + NADP+ + H2O <=> L-2-Amino-6-oxoheptanedioate + Ammonia + NADPH + H+ (R02755, EC 1.4.1.16). Catalysed by diaminopimelate dehydrogenase: KDC22_14905.
  Acetate <=> Acetyl-CoA. ATP + Acetate + CoA <=> AMP + Diphosphate + Acetyl-CoA (R00235, EC 6.2.1.1). Catalysed by acetyl-CoA synthetase: KDC22_04125, acsA (KDC22_13480).
  5,10-Methylenetetrahydrofolate <=> 5-Methyltetrahydrofolate. 5-Methyltetrahydrofolate + NAD+ <=> 5,10-Methylenetetrahydrofolate + NADH + H+ (R07168, EC 1.5.1.54). Catalysed by methionine synthase / methylenetetrahydrofolate reductase (NADH): KDC22_13630.
  2-Oxo-3-hydroxy-4-phosphobutanoate <=> O-Phospho-4-hydroxy-L-threonine. O-Phospho-4-hydroxy-L-threonine + 2-Oxoglutarate <=> 2-Oxo-3-hydroxy-4-phosphobutanoate + L-Glutamate (R05085, EC 2.6.1.52). Catalysed by phosphoserine aminotransferase: serC.
  D-Galactonate <=> 2-Dehydro-3-deoxy-D-galactonate. D-Galactonate <=> 2-Dehydro-3-deoxy-D-galactonate + H2O (R03033, EC 4.2.1.6). Catalysed by galactonate dehydratase: dgoD (KDC22_17500).
  O-Phospho-L-serine <=> N-[(2S)-2-Amino-2-carboxyethyl]-L-glutamate. O-Phospho-L-serine + L-Glutamate <=> N-[(2S)-2-Amino-2-carboxyethyl]-L-glutamate + Orthophosphate (R11705, EC 2.5.1.140). Catalysed by N-(2-amino-2-carboxyethyl)-L-glutamate synthase: sbnA (KDC22_07230).
  Thiamin monophosphate <=> Thiamine. Thiamin monophosphate + H2O <=> Thiamine + Orthophosphate (R02135, EC 3.1.3.1, 3.1.3.100). Catalysed by alkaline phosphatase: KDC22_30000; ribosome biogenesis GTPase / thiamine phosphate phosphatase: rsgA (KDC22_03175), rsgA (KDC22_13695), rsgA (KDC22_18745).
  Thiamine <=> Thiamin diphosphate. ATP + Thiamine <=> AMP + Thiamin diphosphate (R00619, EC 2.7.6.2). Catalysed by thiamine pyrophosphokinase: KDC22_18480.
  2-trans,6-trans-Farnesal <=> Farnesoic acid. 2-trans,6-trans-Farnesal + NAD+ + H2O <=> Farnesoic acid + NADH + H+ (R08146, EC 1.2.1.3). Catalysed by aldehyde dehydrogenase (NAD+): KDC22_31495.
  L-Threonine <=> 2-Oxobutanoate. L-Threonine <=> 2-Oxobutanoate + Ammonia (R00996, EC 4.3.1.19). Catalysed by threonine dehydratase: ilvA.
  (Gal)1 (GlcNAc)2 (S)1 <=> (Gal)1 (GlcNAc)1 (S)1. G13074 + H2O <=> G01391 + N-Acetyl-D-glucosamine (R07809, EC 3.2.1.52). Catalysed by hexosaminidase: KDC22_04795, KDC22_10415, KDC22_16810, KDC22_22660.
  (Gal)1 (GlcNAc)2 (S)2 <=> (Gal)1 (GlcNAc)1 (S)1. G13073 + H2O <=> G01391 + N-Acetyl-D-glucosamine 6-sulfate (R07810, EC 3.2.1.52). Catalysed by hexosaminidase: KDC22_04795, KDC22_10415, KDC22_16810, KDC22_22660.
  S-Adenosyl-L-homocysteine <=> S-Ribosyl-L-homocysteine. S-Adenosyl-L-homocysteine + H2O <=> S-Ribosyl-L-homocysteine + Adenine (R00194, EC 3.2.2.9). Catalysed by adenosylhomocysteine nucleosidase: KDC22_13470.
  7,8-Dihydroneopterin 3'-triphosphate <=> 6-Pyruvoyltetrahydropterin. 7,8-Dihydroneopterin 3'-triphosphate <=> 6-Pyruvoyltetrahydropterin + Triphosphate (R04286, EC 4.2.3.12). Catalysed by 6-pyruvoyltetrahydropterin/6-carboxytetrahydropterin synthase: KDC22_17995.
  Ammonia <=> L-Glutamine. ATP + L-Glutamate + Ammonia <=> ADP + Orthophosphate + L-Glutamine (R00253, EC 6.3.1.2). Catalysed by glutamine synthetase: glnA (KDC22_09060), glnA (KDC22_18620).
  (2R)-3-Sulfolactate <=> 3-Sulfopyruvate. (2R)-3-Sulfolactate + NAD+ <=> 3-Sulfopyruvate + NADH + H+ (R07136, EC 1.1.1.37). Catalysed by malate dehydrogenase: mdh.
  3-Oxopropanoate <=> Acetyl-CoA. 3-Oxopropanoate + CoA + NAD+ <=> Acetyl-CoA + CO2 + NADH + H+ (R00705, EC 1.2.1.18, 1.2.1.27). Catalysed by malonate-semialdehyde dehydrogenase (acetylating) / methylmalonate-semialdehyde dehydrogenase: KDC22_07810, KDC22_31295.
  3-Oxopropanoate <=> Acetyl-CoA. 3-Oxopropanoate + CoA + NADP+ <=> Acetyl-CoA + CO2 + NADPH + H+ (R00706, EC 1.2.1.18). Catalysed by malonate-semialdehyde dehydrogenase (acetylating) / methylmalonate-semialdehyde dehydrogenase: KDC22_07810, KDC22_31295.
  O-Phospho-L-homoserine <=> L-Threonine. O-Phospho-L-homoserine + H2O <=> L-Threonine + Orthophosphate (R01466, EC 4.2.3.1). Catalysed by threonine synthase: KDC22_04360.
  Reduced FMN <=> FMN. Reduced FMN + NAD+ <=> FMN + NADH + H+ (R05705, EC 1.5.1.39). Catalysed by FMN reductase [NAD(P)H]: KDC22_27365.
